Phenylalanine metabolism, Styrene degradation in an organism or community that the file does not name
Subsystem of Automatically generated from KEGG database (eljungqvist/eciGEL), a genome-scale metabolic model of an organism or community that the file does not name. It holds 3 reactions and 3 genes.

- H2O + NAD+ + Phenylacetaldehyde → NADH + 2 H+ + Phenylacetic acid in the cytosol. Phenylacetaldehyde:NAD+ oxidoreductase (EC 1.2.1.5, 1.2.1.39), encoded by IB49_05715. Included by getKEGGModelForOrganism (using HMMs)
- H2O + 2-Phenylacetamide → Ammonia + H+ + Phenylacetic acid in the cytosol. 2-phenylacetamide amidohydrolase (EC 3.5.1.4), encoded by IB49_11830. Included by getKEGGModelForOrganism (using HMMs)
- H2O + 2-Phenylacetamide → Ammonia + H+ + Phenylacetic acid in the cytosol. 2-phenylacetamide amidohydrolase (EC 3.5.1.4), encoded by IB49_03125. Included by getKEGGModelForOrganism (using HMMs)

Genes: IB49_05715, IB49_11830, IB49_03125